AGORA2 Enterococcus durans ATCC 6056: Exchange/demand reaction
Organism: Enterococcus durans ATCC 6056
166 reactions and 115 genes.

- ATP + H2O -> ADP + H+ + phosphate in the cytosol. Demand for ATP, Cytosolic, no gene assigned. MetaNetX MNXR892.
- -> DNA replication in the cytosol. DNA replication, encoded by g.29871.CDS.579 and (g.29871.CDS.2995 or g.29871.CDS.743) and g.29871.CDS.930 and g.29871.CDS.2319 and (g.29871.CDS.929 or g.29871.CDS.1779 or g.29871.CDS.3112) and g.29871.CDS.2070 and g.29871.CDS.2627 and g.29871.CDS.2767 and g.29871.CDS.2295 and g.29871.CDS.969 and g.29871.CDS.2909 and g.29871.CDS.2597 and g.29871.CDS.1134 and g.29871.CDS.1348 and g.29871.CDS.2348 and g.29871.CDS.54 and g.29871.CDS.471 and g.29871.CDS.2744 and g.29871.CDS.171 and g.29871.CDS.2614 and g.29871.CDS.2652 and unknown gene and g.29871.CDS.2371.
- -> Protein biosynthesis in the cytosol. Protein biosynthesis, encoded by g.29871.CDS.2997 and g.29871.CDS.1586 and g.29871.CDS.757 and g.29871.CDS.317 and g.29871.CDS.1011 and g.29871.CDS.412 and g.29871.CDS.2126 and g.29871.CDS.2758 and g.29871.CDS.205 and g.29871.CDS.2096 and g.29871.CDS.719 and g.29871.CDS.490 and g.29871.CDS.812 and (g.29871.CDS.574 or g.29871.CDS.916) and g.29871.CDS.2824 and g.29871.CDS.1480 and g.29871.CDS.151 and g.29871.CDS.2109 and g.29871.CDS.251 and g.29871.CDS.136 and g.29871.CDS.1039 and unknown gene and g.29871.CDS.1424 and g.29871.CDS.1829 and g.29871.CDS.220 and g.29871.CDS.2389 and (g.29871.CDS.1974 or g.29871.CDS.1008) and g.29871.CDS.836 and g.29871.CDS.2193 and g.29871.CDS.273 and g.29871.CDS.257 and g.29871.CDS.1427 and g.29871.CDS.638 and g.29871.CDS.385 and g.29871.CDS.966 and g.29871.CDS.1104 and g.29871.CDS.652 and g.29871.CDS.2001 and g.29871.CDS.1675 and g.29871.CDS.2336 and unknown gene and g.29871.CDS.2317 and g.29871.CDS.1921 and g.29871.CDS.63 and g.29871.CDS.842 and g.29871.CDS.694 and g.29871.CDS.489 and g.29871.CDS.340 and g.29871.CDS.116 and g.29871.CDS.2730 and g.29871.CDS.392 and g.29871.CDS.1428 and g.29871.CDS.2117 and g.29871.CDS.83 and g.29871.CDS.1879 and g.29871.CDS.645 and g.29871.CDS.667 and g.29871.CDS.404 and g.29871.CDS.746 and g.29871.CDS.1680 and g.29871.CDS.621 and g.29871.CDS.602 and g.29871.CDS.999 and g.29871.CDS.762 and g.29871.CDS.452 and g.29871.CDS.181 and g.29871.CDS.1687 and g.29871.CDS.164 and g.29871.CDS.58 and g.29871.CDS.480 and g.29871.CDS.730 and g.29871.CDS.2285 and g.29871.CDS.2906 and g.29871.CDS.647 and g.29871.CDS.805 and g.29871.CDS.1773 and g.29871.CDS.320.
- -> RNA transcription in the cytosol. RNA transcription, encoded by g.29871.CDS.11 and g.29871.CDS.1432 and g.29871.CDS.1819 and g.29871.CDS.1696 and unknown gene and (g.29871.CDS.2353 or g.29871.CDS.3088) and g.29871.CDS.2484 and g.29871.CDS.2661 and g.29871.CDS.196 and g.29871.CDS.2839 and g.29871.CDS.1897 and g.29871.CDS.515 and g.29871.CDS.1446.
Boundary reactions, cytosol, leaves the system: 5-Methylthio-D-ribose; Hydroquinone; Sodium; L-homocysteine; teichuronic acid (GlcA + GalNac, 45 repeating unit).
Boundary reactions, cytosol, both ways: 4,5-dihydroxy-2,3-pentanedione; Produced biomass; Peptidoglycan polymer (n-1 subunits).
Boundary reactions, extracellular space, both ways: 1,5-Diaminopentane; 2-Demethylmenaquinone 8; L-dopa; 3-methyl-2-oxopentanoate; 7-Aminoclonazepam; chenodeoxycholate; Acetate; Acetaldehyde; N-acetyl-D-glucosamine; (R)-Acetoin; Adenosine; D-alanine; L-alanine; L-alanyl-L-aspartate; L-alanyl-L-glutamine; L-alanyl-L-glutamate; L-alanylglycine; L-alanyl-L-histidine; L-alanyl-L-leucine; L-alanyl-L-threonine; 7-Amino Nitrozepam; L-arabinose; Arbutin; L-arginine; Arsenobetaine; Biotin; calcium(2+); Cadmium; cellobiose; L-cysteinylglycine; Chloramphenicol; Choline; Cholate; Choline sulfate; Chloride; Carbon dioxide; Co2+; L-Carnitine; cytosine; crotonobetaine; Cu2+; Cytidine; Clonazepam; 2-deoxyadenosine; Deoxycytidine; Dextrin; Gemcitabine; 2,2-Difluorodeoxyuridine; glycochenodeoxycholate; Deoxyguanosine; 1,4-Dihydroxy-2-naphthoate; Deoxyinosine; Dopamine; 2-deoxy-D-ribose; Deoxyuridine; Ethanol; Fe2+; Fe3+; Ferrichrome; Folate; Formate; D-Fructose; D-Galactose; D-Galactonate; galactitol; D-Glucosamine; gamma-butyrobetaine; glycocholate; D-glucose; L-glutamine; Glycine; Glycyl-L-asparagine; Glycyl-L-aspartate; glycine betaine; Glycerol; Gly-Cys; Glycyl-L-glutamine; Glycyl-L-glutamate; Glycylleucine; Glycyl-L-methionine; Glycylphenylalanine; Glycylproline; Glycyl-L-tyrosine; Guanine; proton; Water; Hg2+; L-histidine; Hypoxanthine; L-isoleucine; Inosine; potassium; D-lactate; L-lactate; Lactulose; Lactose; L-leucine; L-malate; Maltose; Maltohexaose; maltotriose; D-Mannose; mannotriose (beta-1,4); D-Methionine; L-methionine; L-methionyl-L-alanine; L-Methionine Sulfoxide; magnesium; Mn2+; D-Mannitol; Menaquinone 8; Sodium; Nicotinate; Nitrosochloramphenicol; Ammonium; Nitrite; Nitrazepam, Benzalin, Neozepam; O2; Ornithine; Lead; L-phenylalanine; Protoheme; hydrogenphosphate; (R)-Pantothenate; L-proline; Putrescine; Pyridoxine; Ubiquinone-8; D-ribose; Riboflavin; Salicin; D-glucitol; D-serine; L-serine; Siroheme; sulfate; Spermidine; Stachyose; Succinate; Sucrose; Taurine; taurocholate; taurochenodeoxycholate; Thiamin; L-threonine; Thymidine; Trehalose; L-tyrosine; uracil; Uridine.
Boundary reactions, extracellular space, both ways: L-valine; Xanthine; aldehydo-D-xylose; Zinc.